One subsystem of 749219.3 (emmamglass/Bacterial_Pathogens_GENRE_Database), a genome-scale metabolic model of Moraxella catarrhalis RH4: 8 reactions and 6 genes.
The model file names no subsystems; reactions are grouped by the subsystem or pathway that their identifiers have in BiGG, VMH, KEGG or MetaCyc, so a group may be only a fragment of its pathway.
The model names genes by KEGG entries, such as stur:STURON_00823. These are probably homologs, not this organism's own genes.

1. Phosphoglucomutase, EC 5.4.2.2, 5.4.2.7
   Ribose 1-phosphate <=> alpha-D-Ribose 5-phosphate  (cytosol)
   Genes: stur:STURON_00823

2. Transketolase, EC 2.2.1.1
   D-Xylulose5-phosphate + alpha-D-Ribose 5-phosphate <=> Sedoheptulose7-phosphate + Glyceraldehyde3-phosphate  (cytosol)
   Genes: mct:MCR_0537

3. D-Fructose 6-phosphate:D-glyceraldehyde-3-phosphate glycolaldehyde transferase, EC 2.2.1.1
   D-Xylulose5-phosphate + D-Erythrose4-phosphate <=> Glyceraldehyde3-phosphate + 6-O-phosphonato-beta-D-fructofuranose  (cytosol)
   Genes: mct:MCR_0537

4. TRANSALDOL-RXN, EC 2.2.1.2
   Glyceraldehyde3-phosphate + Sedoheptulose7-phosphate <=> D-Erythrose4-phosphate + 6-O-phosphonato-beta-D-fructofuranose  (cytosol)

5. 5-phosphoribose isomerase, EC 5.3.1.6
   ribose-5-phosphate <=> D-Ribulose5-phosphate  (cytosol)
   Genes: mct:MCR_1086

6. Phosphogluconate Dehydrogenase (Decarboxylating), EC 1.1.1.351, 1.1.1.44
   6-Phospho-D-gluconate + NADP <=> NADPH + CO2 + D-Ribulose5-phosphate  (cytosol)
   Genes: mkr:MKOR_00050

7. Erythrose-4-Phosphate Epimerase, EC 5.1.3.1
   D-Ribulose5-phosphate <=> D-Xylulose5-phosphate  (cytosol)
   Genes: mct:MCR_1077

8. 5-phosphoribose pyrophosphorylase, EC 2.7.6.1
   ATP + ribose-5-phosphate <=> AMP + H+ + PRPP  (cytosol)
   Genes: mct:MCR_0184

Subsystem: Pentose phosphate pathway